A KEGG organism pathway
Organism: Altererythrobacter sp. N1 (Prokaryotes > Bacteria > Alphaproteobacteria > Altererythrobacter)
Derived from the reference map by orthology, which does not show that the pathway is active here.
Only part of this genome's gene assignments is listed here.

[Genes]
- ptsP (LBX01_00930): phosphotransferase system, enzyme I, PtsP [K08484; EC 2.7.3.9]

Name of this pathway: Phosphotransferase system (PTS) - Altererythrobacter sp. N1
KEGG pathway altn02060
Class: Environmental Information Processing > Membrane transport

The phosphoenolpyruvate (PEP)-dependent phosphotransferase system (PTS) is a major mechanism used by bacteria for uptake of carbohydrates, particularly hexoses, hexitols, and disaccharides, where the source of energy is from PEP. The PTS consists of two general components, enzyme I (EI) and histidine phosphocarrier protein (HPr), and of membrane-bound sugar specific permeases (enzymes II). Each enzyme II (EII) complex consists of one or two hydrophobic integral membrane domains (domains C and D) and two hydrophilic domains (domains A and B). EII complexes may exist as distinct proteins or as a single multidomain protein. The PTS catalyzes the uptake of carbohydrates and their conversion into their respective phosphoesters during transport. There are four successive phosphoryl transfers in the PTS. Initial autophosphorylation of EI, using PEP as a substrate, is followed by transfer of the phosphoryl group from EI to HPr. EIIA catalyzes the self-phosphoryl transfer from HPr after which the phosphoryl group is transferred to histidine or cysteine residues of EIIB. The sugar is transported through the membrane-bound EIIC and is phosphorylated by the appropriate sugar-specific EIIB.
